pyrimidine deoxyribonucleotides de novo biosynthesis I in an organism or community that the file does not name
Subsystem of P_copri_DSM18205 (cumbof/muODE), a genome-scale metabolic model of an organism or community that the file does not name. It holds 19 reactions and 8 genes.

1. ATP phosphohydrolase (protein-secreting) (rxn00062_c0), EC 7.1.2.2
   H2O + ATP => Phosphate + H+ + ADP  (cytosol)
   Genes: NZ_GG662007_1_534 or NZ_GG662008_1_97 or NZ_GG662014_1_353 or NZ_GG662006_1_81 or NZ_GG662014_1_234 or NZ_GG662014_1_618

2. NAD+ phosphohydrolase (rxn00076_c0), EC 3.6.1.23, 3.6.1.9
   H2O + NAD => 2 H+ + AMP + Nicotinamide ribonucleotide  (cytosol)
   Genes: NZ_GG662013_1_51

3. FAD nucleotidohydrolase (rxn00121_c0), EC 3.6.1.23, 3.6.1.9
   H2O + FAD => 2 H+ + AMP + FMN  (cytosol)
   Genes: NZ_GG662013_1_51

4. TMDSf (rxn11007_c0), EC 2.1.1.45
   5-10-Methylenetetrahydrofolate + dUMP + FMNH2 <=> H+ + FMN + Tetrahydrofolate + dTMP  (cytosol)
   Genes: NZ_GG662007_1_298

5. UDP-glucose glucophosphohydrolase (rxn00212_c0), EC 3.6.1.23, 3.6.1.9
   H2O + UDP-glucose => 2 H+ + UMP + Glucose-1-phosphate  (cytosol)
   Genes: NZ_GG662013_1_51

6. GTP diphosphohydrolase (diphosphate-forming) (rxn00301_c0), EC 3.6.1.23, 3.6.1.9
   H2O + GTP => PPi + 2 H+ + GMP  (cytosol)
   Genes: NZ_GG662013_1_51

7. 3'-phosphoadenylyl-sulfate sulfohydrolase (rxn00359_c0), EC 3.6.1.23, 3.6.1.9
   H2O + 3-phosphoadenylylsulfate => 2 H+ + Adenosine 3-5-bisphosphate + Sulfate  (cytosol)
   Genes: NZ_GG662013_1_51

8. Uridine triphosphate pyrophosphohydrolase (rxn00463_c0), EC 3.6.1.23, 3.6.1.9
   H2O + UTP => PPi + 2 H+ + UMP  (cytosol)
   Genes: NZ_GG662013_1_51

9. Inosine 5'-triphosphate pyrophosphohydrolase (rxn00514_c0), EC 3.6.1.23, 3.6.1.9
   H2O + ITP => PPi + 2 H+ + IMP  (cytosol)
   Genes: NZ_GG662013_1_51

10. 2'-Deoxyguanosine 5'-triphosphate diphosphohydrolase (rxn01351_c0), EC 3.6.1.23, 3.6.1.9
   H2O + dGTP => PPi + 2 H+ + dGMP  (cytosol)
   Genes: NZ_GG662013_1_51

11. ATP:(d)GMP phosphotransferase (rxn01509_c0), EC 2.7.4.8
   H+ + ATP + dGMP <=> ADP + dGDP  (cytosol)

12. dUTP nucleotidohydrolase (rxn01519_c0), EC 3.6.1.23, 3.6.1.9
   H2O + dUTP => PPi + 2 H+ + dUMP  (cytosol)
   Genes: NZ_GG662013_1_51

13. 5,10-Methylenetetrahydrofolate:dUMP C-methyltransferase (rxn01520_c0), EC 2.1.1.45
   5-10-Methylenetetrahydrofolate + dUMP => Dihydrofolate + dTMP  (cytosol)
   Genes: NZ_GG662007_1_298

14. XTP pyrophosphohydrolase (rxn01962_c0), EC 3.6.1.23, 3.6.1.9
   H2O + XTP => PPi + 2 H+ + XMP  (cytosol)
   Genes: NZ_GG662013_1_51

15. Deamino-NAD+ nucleotidohydrolase (rxn02154_c0), EC 3.6.1.23, 3.6.1.9
   H2O + Deamido-NAD => 2 H+ + AMP + Nicotinate ribonucleotide  (cytosol)
   Genes: NZ_GG662013_1_51

16. Dephospho-CoA nucleotidohydrolase (rxn02176_c0), EC 3.6.1.23, 3.6.1.9
   H2O + Dephospho-CoA => 2 H+ + AMP + Phosphopantetheine  (cytosol)
   Genes: NZ_GG662013_1_51

17. 2'-Deoxyinosine-5'-triphosphate pyrophosphohydrolase (rxn02518_c0), EC 3.6.1.23, 3.6.1.9
   H2O + dITP => PPi + 2 H+ + dIMP  (cytosol)
   Genes: NZ_GG662013_1_51

18. Dinucleotide nucleotidohydrolase (rxn05763_c0), EC 3.6.1.23, 3.6.1.9
   H2O + Dinucleotide => 2 Mononucleotide  (cytosol)
   Genes: NZ_GG662013_1_51

19. inosine triphosphate pyrophosphatase (rxn11771_c0), EC 3.6.1.23, 3.6.1.9
   H2O + 6-Thioinosine-5'-triphosphate => PPi + H+ + 6-Thioinosine 5'-monophosphate  (cytosol)
   Genes: NZ_GG662013_1_51